Peptide metabolism in Homo sapiens (part 1 of 2)
Subsystem of blankName (saracardoso/Metabolic_Models), a genome-scale metabolic model of Homo sapiens. It holds 242 reactions.

1. Metabolism (Formation/Degradation) of AlaArgCys (MAR10981)
   2 H2O + Alanyl-Arginyl-Cysteine => alanine + arginine + cysteine  (cytosol) Closed in the default model.

2. Metabolism (Formation/Degradation) of ArgAlaAla (MAR10987)
   arginine + D-alanyl-D-alanine => H2O + Arginyl-Alanyl-Alanine  (cytosol)
   MetaNetX MNXR154704 Closed in the default model.

3. Metabolism (Formation/Degradation) of ArgGluGlu (MAR10995)
   2 H2O + Arginyl-Glutamyl-Glutamate <=> arginine + 2 glutamate  (cytosol)

4. Metabolism (Formation/Degradation) of ArgGlyGly (MAR10997)
   arginine + Glycyl-Glycine => H2O + Arginyl-Glycyl-Glycine  (cytosol) Closed in the default model.

5. Metabolism (Formation/Degradation) of AspLysGlu (MAR11023)
   2 H2O + Aspartyl-Lysyl-Glutamate <=> aspartate + glutamate + lysine  (cytosol)

6. Metabolism (Formation/Degradation) of AlaArgGly (MAR10982)
   2 H2O + Alanyl-Arginyl-Glycine => alanine + arginine + glycine  (cytosol) Closed in the default model.

7. Metabolism (Formation/Degradation) of AlaAsnLeu (MAR10983)
   2 H2O + Alanyl-Asparaginyl-Leucine => alanine + asparagine + leucine  (cytosol) Closed in the default model.

8. Metabolism (Formation/Degradation) of AlaGlyLys (MAR10984)
   2 H2O + Alanyl-Glycyl-Lysine => alanine + glycine + lysine  (cytosol) Closed in the default model.

9. Metabolism (Formation/Degradation) of AlaHisAla (MAR10985)
   2 H2O + Alanyl-Histidyl-Alanine => 2 alanine + histidine  (cytosol) Closed in the default model.

10. Metabolism (Formation/Degradation) of ProHistyr (MAR11142)
   2 H2O + Prolyl-Histidyl-Tyrosine <=> H+ + histidine + proline + tyrosine  (cytosol)

11. Metabolism (Formation/Degradation) of AlaLysThr (MAR10986)
   2 H2O + Alanyl-Lysine-Threonine => alanine + lysine + threonine  (cytosol) Closed in the default model.

12. Metabolism (Formation/Degradation) of ArgAlaPhe (MAR10988)
   2 H2O + Arginyl-Alanine-Phenylalanine => alanine + arginine + phenylalanine  (cytosol) Closed in the default model.

13. Metabolism (Formation/Degradation) of ArgAlaThr (MAR10989)
   2 H2O + Arginyl-Alanyl-Threonine => alanine + arginine + threonine  (cytosol) Closed in the default model.

14. Metabolism (Formation/Degradation) of ArgArg (MAR10990)
   H2O + Arginyl-Arginine => 2 arginine  (cytosol) Closed in the default model.

15. Metabolism (Formation/Degradation) of ArgArgLys (MAR10991)
   2 H2O + Arginyl-Arginyl-Lysine => 2 arginine + lysine  (cytosol) Closed in the default model.

16. Metabolism (Formation/Degradation) of ArgArgMet (MAR10992)
   2 H2O + Arginyl-Arginyl-Metheonine => 2 arginine + methionine  (cytosol) Closed in the default model.

17. Metabolism (Formation/Degradation) of ArgCysGly (MAR10993)
   2 H2O + Arginyl-Cystinyl-Glycine => arginine + cysteine + glycine  (cytosol) Closed in the default model.

18. Metabolism (Formation/Degradation) of ArgCysSer (MAR10994)
   2 H2O + Arginyl-Cystinyl-Serine => arginine + cysteine + serine  (cytosol) Closed in the default model.

19. Metabolism (Formation/Degradation) of ArgGluPro (MAR10996)
   2 H2O + Arginyl-Glutamyl-Proline => arginine + glutamate + proline  (cytosol) Closed in the default model.

20. Metabolism (Formation/Degradation) of ArgHisThr (MAR10998)
   2 H2O + Arginyl-Histidyl-Threonine => arginine + histidine + threonine  (cytosol) Closed in the default model.

21. Metabolism (Formation/Degradation) of ArgLeuPhe (MAR10999)
   2 H2O + Arginyl-Leucyl-Phenylalanine => arginine + leucine + phenylalanine  (cytosol) Closed in the default model.

22. Metabolism (Formation/Degradation) of ArgLysAsp (MAR11000)
   2 H2O + Arginyl-Lysyl-Aspartate => arginine + aspartate + lysine  (cytosol) Closed in the default model.

23. Metabolism (Formation/Degradation) of ArgPheArg (MAR11001)
   2 H2O + Arginyl-Phenylalanine-Arginine => 2 arginine + phenylalanine  (cytosol) Closed in the default model.

24. Metabolism (Formation/Degradation) of ArgProMet (MAR11002)
   2 H2O + Arginyl-Prolyl-Methionine => arginine + methionine + proline  (cytosol) Closed in the default model.

25. Metabolism (Formation/Degradation) of ArgProThr (MAR11003)
   2 H2O + Arginyl-Prolyl-Threonine => arginine + proline + threonine  (cytosol) Closed in the default model.

26. Metabolism (Formation/Degradation) of ArgSerSer (MAR11004)
   2 H2O + Arginyl-Seryl-Serine => arginine + 2 serine  (cytosol) Closed in the default model.

27. Metabolism (Formation/Degradation) of ArgtyrVal (MAR11005)
   2 H2O + Argtyrval => arginine + tyrosine + valine  (cytosol) Closed in the default model.

28. Metabolism (Formation/Degradation) of ArgValCys (MAR11006)
   2 H2O + Arginyl-Valyl-Cysteine => arginine + cysteine + valine  (cytosol) Closed in the default model.

29. Metabolism (Formation/Degradation) of ArgValTrp (MAR11007)
   2 H2O + Arginyl-Valyl-Tryptophan => arginine + tryptophan + valine  (cytosol) Closed in the default model.

30. Metabolism (Formation/Degradation) of TrpGlyLeu (MAR11177)
   tryptophan + Glycylleucine => H2O + Tryptophanyl-Glycyl-Leucine  (cytosol) Closed in the default model.

31. Metabolism (Formation/Degradation) of TrpGlyPhe (MAR11178)
   tryptophan + Glycyl-Phenylalanine => H2O + Tryptophanyl-Glycyl-Phenylalanine  (cytosol) Closed in the default model.

32. Metabolism (Formation/Degradation) of TrpProGly (MAR11188)
   tryptophan + L-Prolinylglycine => H+ + H2O + Tryptophanyl-Prolyl-Glycine  (cytosol) Closed in the default model.

33. Metabolism (Formation/Degradation) of AsnAsnArg (MAR11008)
   2 H2O + Asparaginyl-Asparaginyl-Arginine => arginine + 2 asparagine  (cytosol) Closed in the default model.

34. Metabolism (Formation/Degradation) of AsnCysCys (MAR11009)
   2 H2O + Asparaginyl-Cysteinyl-Cysteine => asparagine + 2 cysteine  (cytosol) Closed in the default model.

35. Metabolism (Formation/Degradation) of AsnMetPro (MAR11010)
   2 H2O + Asparaginyl-Methionyl-Proline => asparagine + methionine + proline  (cytosol) Closed in the default model.

36. Metabolism (Formation/Degradation) of AsnPheAsp (MAR11011)
   2 H2O + Asparaginyl-Phenylalanyl-Aspartate => asparagine + aspartate + phenylalanine  (cytosol) Closed in the default model.

37. Metabolism (Formation/Degradation) of AsnPheCys (MAR11012)
   2 H2O + Asparaginyl-Phenylalanyl-Cysteine => asparagine + cysteine + phenylalanine  (cytosol) Closed in the default model.

38. Metabolism (Formation/Degradation) of AsntyrGly (MAR11013)
   2 H2O + Asparaginyl-Tyrosyl-Glycine => asparagine + glycine + tyrosine  (cytosol) Closed in the default model.

39. Metabolism (Formation/Degradation) of AsntyrPhe (MAR11014)
   2 H2O + Asparaginyl-Tyrosyl-Phenylalanine => asparagine + phenylalanine + tyrosine  (cytosol) Closed in the default model.

40. Metabolism (Formation/Degradation) of AsntyrThr (MAR11015)
   2 H2O + Asparaginyl-Tyrosyl-Threonine => asparagine + threonine + tyrosine  (cytosol) Closed in the default model.

41. Metabolism (Formation/Degradation) of AspAlaArg (MAR11016)
   2 H2O + Asparaginyl-Alanyl-Arginine => alanine + arginine + aspartate  (cytosol) Closed in the default model.

42. Metabolism (Formation/Degradation) of AspAsnGlu (MAR11017)
   2 H2O + Aspartyl-Asparaginyl-Glutamate => asparagine + aspartate + glutamate  (cytosol) Closed in the default model.

43. Metabolism (Formation/Degradation) of AspGlu (MAR11018)
   H2O + Aspartyl-Glutamate => aspartate + glutamate  (cytosol) Closed in the default model.

44. Metabolism (Formation/Degradation) of AspGluPro (MAR11019)
   2 H2O + Aspartyl-Glutamyl-Proline => aspartate + glutamate + proline  (cytosol) Closed in the default model.

45. Metabolism (Formation/Degradation) of AspGluTrp (MAR11020)
   2 H2O + Aspartyl-Glutamyl-Tryptophan => aspartate + glutamate + tryptophan  (cytosol) Closed in the default model.

46. Metabolism (Formation/Degradation) of AspHisCys (MAR11021)
   2 H2O + Aspartyl-Histidyl-Cysteine => aspartate + cysteine + histidine  (cytosol) Closed in the default model.

47. Metabolism (Formation/Degradation) of AspHisPro (MAR11022)
   2 H2O + Aspartyl-Histidyl-Proline => aspartate + histidine + proline  (cytosol) Closed in the default model.

48. Metabolism (Formation/Degradation) of AspLysHis (MAR11024)
   2 H2O + Aspartyl-Lysyl-Histidine => aspartate + histidine + lysine  (cytosol) Closed in the default model.

49. Metabolism (Formation/Degradation) of AspMetAsp (MAR11025)
   2 H2O + Aspartyl-Methionyl-Aspartate => 2 aspartate + methionine  (cytosol) Closed in the default model.

50. Metabolism (Formation/Degradation) of AspProLys (MAR11026)
   2 H2O + Aspartyl-Prolyl-Lysine => aspartate + lysine + proline  (cytosol) Closed in the default model.

51. Metabolism (Formation/Degradation) of AspValAsn (MAR11027)
   2 H2O + Aspartyl-Valyl-Asparagine => asparagine + aspartate + valine  (cytosol) Closed in the default model.

52. Metabolism (Formation/Degradation) of CysAsnMet (MAR11028)
   2 H2O + Cystyl-Asparaginyl-Methionine => asparagine + cysteine + methionine  (cytosol) Closed in the default model.

53. Metabolism (Formation/Degradation) of CysAspPhe (MAR11029)
   2 H2O + Cystyl-Aspartyl-Phenylalanine => aspartate + cysteine + phenylalanine  (cytosol) Closed in the default model.

54. Metabolism (Formation/Degradation) of CysCys (MAR11030)
   H2O + Cystyl-Cysteine => 2 cysteine  (cytosol) Closed in the default model.

55. Metabolism (Formation/Degradation) of CysGlnMet (MAR11031)
   2 H2O + Cystyl-Glutaminyl-Methionine => cysteine + glutamine + methionine  (cytosol) Closed in the default model.

56. Metabolism (Formation/Degradation) of CysGluHis (MAR11032)
   2 H2O + Cystyl-Glutamyl-Histidine => cysteine + glutamate + histidine  (cytosol) Closed in the default model.

57. Metabolism (Formation/Degradation) of CysGluTrp (MAR11033)
   2 H2O + Cystyl-Glutamyl-Tryptophan => cysteine + glutamate + tryptophan  (cytosol) Closed in the default model.

58. Metabolism (Formation/Degradation) of CysLeuThr (MAR11034)
   2 H2O + Cystyl-Leucyl-Threonine => cysteine + leucine + threonine  (cytosol) Closed in the default model.

59. Metabolism (Formation/Degradation) of CysSerMet (MAR11035)
   2 H2O + Cystyl-Seryl-Methionine => cysteine + methionine + serine  (cytosol) Closed in the default model.

60. Metabolism (Formation/Degradation) of CystyrAsn (MAR11036)
   2 H2O + Cystyl-Tyrosyl-Asparagine => asparagine + cysteine + tyrosine  (cytosol) Closed in the default model.

61. Metabolism (Formation/Degradation) of GlnAsnGln (MAR11037)
   2 H2O + Glutaminyl-Asparaginyl-Glutamine => asparagine + 2 glutamine  (cytosol) Closed in the default model.

62. Metabolism (Formation/Degradation) of GlnHisHis (MAR11038)
   2 H2O + Glutaminyl-Histidyl-Histidine => glutamine + 2 histidine  (cytosol) Closed in the default model.

63. Metabolism (Formation/Degradation) of GlnHisLys (MAR11039)
   2 H2O + Glutaminyl-Histidyl-Lysine => glutamine + histidine + lysine  (cytosol) Closed in the default model.

64. Metabolism (Formation/Degradation) of GlnLysLys (MAR11040)
   2 H2O + Glutaminyl-Lysyl-Lysine => glutamine + 2 lysine  (cytosol) Closed in the default model.

65. Metabolism (Formation/Degradation) of GlnLysTrp (MAR11041)
   2 H2O + Glutaminyl-Lysyl-Tryptophan => glutamine + lysine + tryptophan  (cytosol) Closed in the default model.

66. Metabolism (Formation/Degradation) of GlnProGlu (MAR11042)
   2 H2O + Glutaminyl-Prolyl-Glutamate => glutamate + glutamine + proline  (cytosol) Closed in the default model.

67. Metabolism (Formation/Degradation) of GlnTrpGlu (MAR11043)
   2 H2O + Glutaminyl-Tryptophanyl-Glutamate => glutamate + glutamine + tryptophan  (cytosol) Closed in the default model.

68. Metabolism (Formation/Degradation) of GlntyrLeu (MAR11044)
   2 H2O + Glutaminyl-Tyrosyl-Leucine => glutamine + leucine + tyrosine  (cytosol) Closed in the default model.

69. Metabolism (Formation/Degradation) of GluArgLeu (MAR11045)
   2 H2O + Glutaminyl-Arginyl-Leucine => arginine + glutamate + leucine  (cytosol) Closed in the default model.

70. Metabolism (Formation/Degradation) of GluAsnLeu (MAR11046)
   2 H2O + Glutaminyl-Asparaginyl-Leucine => asparagine + glutamate + leucine  (cytosol) Closed in the default model.

71. Metabolism (Formation/Degradation) of GluGlu (MAR11047)
   H2O + Glutamyl-Glutamate => 2 glutamate  (cytosol) Closed in the default model.

72. Metabolism (Formation/Degradation) of GluIleLys (MAR11048)
   2 H2O + Glutamyl-Isoleucyl-Lysine => glutamate + isoleucine + lysine  (cytosol) Closed in the default model.

73. Metabolism (Formation/Degradation) of GluLeu (MAR11049)
   H2O + Glutamyl-Leucine => glutamate + leucine  (cytosol) Closed in the default model.

74. Metabolism (Formation/Degradation) of GluMet (MAR11050)
   H2O + Glutamyl-Methionine => glutamate + methionine  (cytosol) Closed in the default model.

75. Metabolism (Formation/Degradation) of GluMetHis (MAR11051)
   2 H2O + Glutamyl-Methioninyl-Histidine => glutamate + histidine + methionine  (cytosol) Closed in the default model.

76. Metabolism (Formation/Degradation) of GluThr (MAR11052)
   H2O + Glutamyl-Threonine => glutamate + threonine  (cytosol) Closed in the default model.

77. Metabolism (Formation/Degradation) of GluThrLys (MAR11053)
   2 H2O + Glutamyl-Threonyl-Lysine => glutamate + lysine + threonine  (cytosol) Closed in the default model.

78. Metabolism (Formation/Degradation) of GluTrpAla (MAR11054)
   2 H2O + Glutamyl-Tryptophanyl-Alanine => alanine + glutamate + tryptophan  (cytosol) Closed in the default model.

79. Metabolism (Formation/Degradation) of GlyHisAsn (MAR11055)
   2 H2O + Glycyl-Histidyl-Asparagine => asparagine + glycine + histidine  (cytosol) Closed in the default model.

80. Metabolism (Formation/Degradation) of GlyHisLys (MAR11056)
   2 H2O + Glycyl-Histidyl-Lysine => glycine + histidine + lysine  (cytosol) Closed in the default model.

81. Metabolism (Formation/Degradation) of GlyLysCys (MAR11057)
   2 H2O + Glycyl-Lysyl-Cysteine => cysteine + glycine + lysine  (cytosol) Closed in the default model.

82. Metabolism (Formation/Degradation) of GlyLysPhe (MAR11058)
   2 H2O + Glycyl-Lysyl-Phenylalanine => glycine + lysine + phenylalanine  (cytosol) Closed in the default model.

83. Metabolism (Formation/Degradation) of GlytyrLys (MAR11059)
   2 H2O + Glycyl-Tyrosyl-Lysine => glycine + lysine + tyrosine  (cytosol) Closed in the default model.

84. Metabolism (Formation/Degradation) of GlyValHis (MAR11060)
   2 H2O + Glycyl-Valyl-Histidine => glycine + histidine + valine  (cytosol) Closed in the default model.

85. Metabolism (Formation/Degradation) of HisArgCys (MAR11061)
   2 H2O + Histidyl-Arginyl-Cysteine => arginine + cysteine + histidine  (cytosol) Closed in the default model.

86. Metabolism (Formation/Degradation) of HisArgSer (MAR11062)
   2 H2O + Histidyl-Arginyl-Serine => arginine + histidine + serine  (cytosol) Closed in the default model.

87. Metabolism (Formation/Degradation) of HisAsp (MAR11063)
   H2O + Histidyl-Aspartate => aspartate + histidine  (cytosol) Closed in the default model.

88. Metabolism (Formation/Degradation) of HisCysCys (MAR11064)
   2 H2O + Histidyl-Cystyl-Cysteine => 2 cysteine + histidine  (cytosol) Closed in the default model.

89. Metabolism (Formation/Degradation) of HisGlnAla (MAR11065)
   2 H2O + Histidyl-Glutaminyl-Alanine => alanine + glutamine + histidine  (cytosol) Closed in the default model.

90. Metabolism (Formation/Degradation) of HisGlu (MAR11066)
   H2O + Histidyl-Glutamate => glutamate + histidine  (cytosol) Closed in the default model.

91. Metabolism (Formation/Degradation) of HisGluGln (MAR11067)
   2 H2O + Histidyl-Glutamyl-Glutamine => glutamate + glutamine + histidine  (cytosol) Closed in the default model.

92. Metabolism (Formation/Degradation) of HisGlyLys (MAR11068)
   2 H2O + Histidyl-Lysyl-Lysine => glycine + histidine + lysine  (cytosol) Closed in the default model.

93. Metabolism (Formation/Degradation) of HisHisLys (MAR11069)
   2 H2O + Histidyl-Histidyl-Lysine => 2 histidine + lysine  (cytosol) Closed in the default model.

94. Metabolism (Formation/Degradation) of HisLysAla (MAR11070)
   2 H2O + Histidyl-Lysyl-Alanine => alanine + histidine + lysine  (cytosol) Closed in the default model.

95. Metabolism (Formation/Degradation) of HisLysGlu (MAR11071)
   2 H2O + Histidyl-Lysyl-Glutamate => glutamate + histidine + lysine  (cytosol) Closed in the default model.

96. Metabolism (Formation/Degradation) of HisLysIle (MAR11072)
   2 H2O + Histidyl-Lysyl-Isoleucine => histidine + isoleucine + lysine  (cytosol) Closed in the default model.

97. Metabolism (Formation/Degradation) of HisLysThr (MAR11073)
   2 H2O + Histidyl-Lysyl-Threonine => histidine + lysine + threonine  (cytosol) Closed in the default model.

98. Metabolism (Formation/Degradation) of HisLysVal (MAR11074)
   2 H2O + Histidyl-Lysyl-Valine => histidine + lysine + valine  (cytosol) Closed in the default model.

99. Metabolism (Formation/Degradation) of HisMet (MAR11075)
   H2O + Histidyl-Methionine => histidine + methionine  (cytosol) Closed in the default model.

100. Metabolism (Formation/Degradation) of HisMetGln (MAR11076)
   2 H2O + Histidyl-Methionyl-Glutamine => glutamine + histidine + methionine  (cytosol) Closed in the default model.

101. Metabolism (Formation/Degradation) of HisPheArg (MAR11077)
   2 H2O + Histidyl-Phenylalanyl-Arginine => arginine + histidine + phenylalanine  (cytosol) Closed in the default model.

102. Metabolism (Formation/Degradation) of HisProLys (MAR11078)
   2 H2O + Histidyl-Prolyl-Lysine => histidine + lysine + proline  (cytosol) Closed in the default model.

103. Metabolism (Formation/Degradation) of HisTrpHis (MAR11079)
   2 H2O + Histidyl-Tryptophanyl-Histidine => 2 histidine + tryptophan  (cytosol) Closed in the default model.

104. Metabolism (Formation/Degradation) of IleArgIle (MAR11080)
   2 H2O + Isoleucyl-Arginyl-Isoleucine => arginine + 2 isoleucine  (cytosol) Closed in the default model.

105. Metabolism (Formation/Degradation) of IleAsnHis (MAR11081)
   2 H2O + Isoleucyl-Asparaginyl-Histidine => asparagine + histidine + isoleucine  (cytosol) Closed in the default model.

106. Metabolism (Formation/Degradation) of IleAsp (MAR11082)
   H2O + Isolecyl-Aspartate => aspartate + isoleucine  (cytosol) Closed in the default model.

107. Metabolism (Formation/Degradation) of IleGlnGlu (MAR11083)
   2 H2O + Isolecyl-Glutaminyl-Glutamate => glutamate + glutamine + isoleucine  (cytosol) Closed in the default model.

108. Metabolism (Formation/Degradation) of IleGlyArg (MAR11084)
   2 H2O + Isolecyl-Glycyl-Arginine => arginine + glycine + isoleucine  (cytosol) Closed in the default model.

109. Metabolism (Formation/Degradation) of IleProLys (MAR11085)
   2 H2O + Isolecyl-Prolyl-Lysine => isoleucine + lysine + proline  (cytosol) Closed in the default model.

110. Metabolism (Formation/Degradation) of IleSerArg (MAR11086)
   2 H2O + Isolecyl-Seryl-Arginine => arginine + isoleucine + serine  (cytosol) Closed in the default model.

111. Metabolism (Formation/Degradation) of IleTrptyr (MAR11087)
   2 H2O + Isolecyl-Tryptophanyl-Tyrosine => isoleucine + tryptophan + tyrosine  (cytosol) Closed in the default model.

112. Metabolism (Formation/Degradation) of LeuAlaArg (MAR11088)
   2 H2O + Leucyl-Alanyl-Arginine => alanine + arginine + leucine  (cytosol) Closed in the default model.

113. Metabolism (Formation/Degradation) of LeuAsnAsp (MAR11089)
   2 H2O + Leucyl-Asparaginyl-Aspartate => asparagine + aspartate + leucine  (cytosol) Closed in the default model.

114. Metabolism (Formation/Degradation) of LeuAspLys (MAR11090)
   2 H2O + Leucyl-Aspartyl-Lysine => aspartate + leucine + lysine  (cytosol) Closed in the default model.

115. Metabolism (Formation/Degradation) of LeuLeuTrp (MAR11091)
   2 H2O + Leucyl-Leucyl-Tryptophan => 2 leucine + tryptophan  (cytosol) Closed in the default model.

116. Metabolism (Formation/Degradation) of LeuPro (MAR11092)
   H2O + Leucyl-Proline => leucine + proline  (cytosol) Closed in the default model.

117. Metabolism (Formation/Degradation) of LeuProArg (MAR11093)
   2 H2O + Leucyl-Prolyl-Arginine => arginine + leucine + proline  (cytosol) Closed in the default model.

118. Metabolism (Formation/Degradation) of LeuSerTrp (MAR11094)
   2 H2O + Leucyl-Seryl-Tryptophan => leucine + serine + tryptophan  (cytosol) Closed in the default model.

119. Metabolism (Formation/Degradation) of LeuTrp (MAR11095)
   H2O + Leucyl-Tryptophan => leucine + tryptophan  (cytosol) Closed in the default model.

120. Metabolism (Formation/Degradation) of LeuTrpArg (MAR11096)
   2 H2O + Leucyl-Tryptophanyl-Arginine => arginine + leucine + tryptophan  (cytosol) Closed in the default model.

121. Metabolism (Formation/Degradation) of Leutyrtyr (MAR11097)
   2 H2O + Leucyl-Tyrosyl-Tyrosine => leucine + 2 tyrosine  (cytosol) Closed in the default model.

122. Metabolism (Formation/Degradation) of LeuVal (MAR11098)
   H2O + Leucyl-Valine => leucine + valine  (cytosol) Closed in the default model.

123. Metabolism (Formation/Degradation) of LysArgLeu (MAR11099)
   H+ + 2 H2O + Lysyl-Arginyl-Leucine => arginine + leucine + lysine  (cytosol) Closed in the default model.